AGORA2 Escherichia coli CFT073: Nucleotide sugar metabolism
Organism: Escherichia coli CFT073
7 reactions and 16 genes.

- D-Glucose 1-phosphate + GTP + proton -> GDP-glucose + Diphosphate in the cytosol. GTP:alpha-D-glucose-1-phosphate guanylyltransferase, encoded by C_RS17490 or C_RS04985 or WP_000011621.1 or WP_001327873.1.
- CDP-3,6-dideoxy-D-glucose <-> CDP-3,6-dideoxy-D-mannose in the cytosol. CDP-3,6-dideoxy-D-glucose 2-epimerase, encoded by WP_000866670.1 or C_RS22215.
- ADP + D-Glucose 1-phosphate + proton <-> ADP alpha-D-glucoside(2-) + hydrogenphosphate in the cytosol. ADP:glucose-1-phosphate adenylyltransferase, encoded by WP_001090357.1.
- dTTP + D-Glucose 1-phosphate + proton -> dTDP-glucose(2-) + Diphosphate in the cytosol. Glucose-1-Phosphate Thymidylyltransferase (EC 2.7.7.24), encoded by C_RS11790 or C_RS02175 or WP_000676064.1 or C_RS22230.
- dTDP-glucose(2-) -> dTDP-4-dehydro-6-deoxy-alpha-D-glucose(2-) + Water in the cytosol. DTDPglucose 4, 6-Dehydratase (EC 4.2.1.46), encoded by C_RS22225 or WP_001226625.1.
- ADP + proton + alpha-D-Ribose 5-phosphate <-> ADPribose + hydrogenphosphate in the cytosol. ADP:D-ribose-5-phosphate adenylyltransferase, encoded by C_RS17525.
- ATP + alpha-D-Ribose 5-phosphate <-> ADP + proton + D-Ribose 1,5-bisphosphate in the cytosol. ATP:D-ribose-5-phosphate 1-phosphotransferase, encoded by C_RS07965 or WP_000068076.1.

Genes: C_RS17490, C_RS04985, WP_000011621.1, WP_001327873.1, WP_000866670.1, C_RS22215, WP_001090357.1, C_RS11790, C_RS02175, WP_000676064.1, C_RS22230, C_RS17525, C_RS07965, WP_000068076.1, C_RS22225, WP_001226625.1